# Cardiolipin Biosynthesis CL(20:4(5Z,8Z,11Z,14Z)/22:6(4Z,7Z,10Z,13Z,16Z,19Z)/18:0/20:4(5Z,8Z,11Z,14Z)) (SMP0287201)

Organism: Homo sapiens
Category: Metabolite Pathway / Metabolic

## Reactions among these elements
1. Dihydroxyacetone phosphate + NADH => Glycerol 3-phosphate + NAD; enzyme: Glycerol-3-phosphate dehydrogenase [NAD(+)], cytoplasmic (GPD1)
2. Arachidonyl-CoA + Glycerol 3-phosphate => Coenzyme A + LysoPA(20:4(5Z,8Z,11Z,14Z)/0:0); enzyme: Glycerol-3-phosphate acyltransferase (GPAM)
3. LysoPA(20:4(5Z,8Z,11Z,14Z)/0:0) + Docosahexaenoyl-CoA => PA(20:4(5Z,8Z,11Z,14Z)/22:6(4Z,7Z,10Z,13Z,16Z,19Z)) + Coenzyme A; enzyme: 1-Acyl-sn-glycerol-3-phosphate acyltransferase epsilon (AGPAT5)
4. Cytidine triphosphate + PA(20:4(5Z,8Z,11Z,14Z)/22:6(4Z,7Z,10Z,13Z,16Z,19Z)) => Pyrophosphate + CDP-DG(20:4(5Z,8Z,11Z,14Z)/22:6(4Z,7Z,10Z,13Z,16Z,19Z)); enzyme: Phosphatidate cytidylyltransferase 2 (CDS2)
5. CDP-DG(20:4(5Z,8Z,11Z,14Z)/22:6(4Z,7Z,10Z,13Z,16Z,19Z)) + Glycerol 3-phosphate => PGP(20:4(5Z,8Z,11Z,14Z)/22:6(4Z,7Z,10Z,13Z,16Z,19Z)) + Cytidine monophosphate; enzyme: CDP-diacylglycerol--glycerol-3-phosphate 3-phosphatidyltransferase, mitochondrial (PGS1)

## Proteins
Glycerol-3-phosphate dehydrogenase [NAD(+)], cytoplasmic (GPD1, P21695); 1-Acyl-sn-glycerol-3-phosphate acyltransferase epsilon (AGPAT5, Q9NUQ2); Phosphatidate cytidylyltransferase 2 (CDS2, O95674); CDP-diacylglycerol--glycerol-3-phosphate 3-phosphatidyltransferase, mitochondrial (PGS1, Q32NB8); Phosphatidylglycerophosphatase and protein-tyrosine phosphatase 1 (PTPMT1, Q8WUK0); Cardiolipin synthase (CRLS1, Q9UJA2); Glycerol-3-phosphate acyltransferase

## Genes in the diagram
GPAM

## Metabolites
Arachidonyl-CoA; CDP-DG(18:0/20:4(5Z,8Z,11Z,14Z)); CDP-DG(20:4(5Z,8Z,11Z,14Z)/22:6(4Z,7Z,10Z,13Z,16Z,19Z)); Coenzyme A; Cytidine monophosphate; Cytidine triphosphate; Dihydroxyacetone phosphate; Docosahexaenoyl-CoA; Glycerol 3-phosphate; Hydrogen Ion; LysoPA(20:4(5Z,8Z,11Z,14Z)/0:0); NAD; NADH; PA(20:4(5Z,8Z,11Z,14Z)/22:6(4Z,7Z,10Z,13Z,16Z,19Z)); PG(16:0/16:0); PGP(20:4(5Z,8Z,11Z,14Z)/22:6(4Z,7Z,10Z,13Z,16Z,19Z)); Phosphate; Pyrophosphate; Water

## Description
Cardiolipin (CL) is an important component of the inner mitochondrial membrane where it constitutes about 20% of the total lipid composition. It is essential for the optimal function of numerous enzymes that are involved in mitochondrial energy metabolism (Wikipedia). Cardiolipin biosynthesis occurs mainly in the mitochondria, but there also exists an alternative synthesis route for CDP-diacylglycerol that takes place in the endoplasmic reticulum. This second route may supplement this pathway. All membrane-localized enzymes are coloured dark green in the image. First, dihydroxyacetone phosphate (or glycerone phosphate) from glycolysis is used by the cytosolic enzyme glycerol-3-phosphate dehydrogenase [NAD(+)] to synthesize sn-glycerol 3-phosphate. Second, the mitochondrial outer membrane enzyme glycerol-3-phosphate acyltransferase esterifies an acyl-group to the sn-1 position of sn-glycerol 3-phosphate to form 1-acyl-sn-glycerol 3-phosphate (lysophosphatidic acid or LPA). Third, the enzyme 1-acyl-sn-glycerol-3-phosphate acyltransferase converts LPA into phosphatidic acid (PA or 1,2-diacyl-sn-glycerol 3-phosphate) by esterifying an acyl-group to the sn-2 position of the glycerol backbone. PA is then transferred to the inner mitochondrial membrane to continue cardiolipin synthesis. Fourth, magnesium-dependent phosphatidate cytidylyltransferase catalyzes the conversion of PA into CDP-diacylglycerol. Fifth, CDP-diacylglycerol--glycerol-3-phosphate 3-phosphatidyltransferase synthesizes phosphatidylglycerophosphate (PGP). Sixth, phosphatidylglycerophosphatase and protein-tyrosine phosphatase dephosphorylates PGP to form phosphatidylglycerol (PG). Last, cardiolipin synthase catalyzes the synthesis of cardiolipin by transferring a phosphatidyl group from a second CDP-diacylglycerol to PG. It requires a divalent metal cation cofactor.

## References
PMID 16678169, PMID 21173190, PMID 22409430, PMID 16460752, PMID 24549054, PMID 7772607, PMID 14702039, PMID 17974005